Cardiolipin Biosynthesis CL(15:0/a-15:0/i-16:0/i-17:0) (SMP0663050)

Organism: Rattus norvegicus
Category: Metabolite Pathway / Metabolic
Propagated by homology from SMP0222538

Summary
Cardiolipin (CL) is an important component of the inner mitochondrial membrane where it constitutes about 20% of the total lipid composition. It is essential for the optimal function of numerous enzymes that are involved in mitochondrial energy metabolism (Wikipedia). Cardiolipin biosynthesis occurs mainly in the mitochondria, but there also exists an alternative synthesis route for CDP-diacylglycerol that takes place in the endoplasmic reticulum. This second route may supplement this pathway. All membrane-localized enzymes are coloured dark green in the image. First, dihydroxyacetone phosphate (or glycerone phosphate) from glycolysis is used by the cytosolic enzyme glycerol-3-phosphate dehydrogenase [NAD(+)] to synthesize sn-glycerol 3-phosphate. Second, the mitochondrial outer membrane enzyme glycerol-3-phosphate acyltransferase esterifies an acyl-group to the sn-1 position of sn-glycerol 3-phosphate to form 1-acyl-sn-glycerol 3-phosphate (lysophosphatidic acid or LPA). Third, the enzyme 1-acyl-sn-glycerol-3-phosphate acyltransferase converts LPA into phosphatidic acid (PA or 1,2-diacyl-sn-glycerol 3-phosphate) by esterifying an acyl-group to the sn-2 position of the glycerol backbone. PA is then transferred to the inner mitochondrial membrane to continue cardiolipin synthesis. Fourth, magnesium-dependent phosphatidate cytidylyltransferase catalyzes the conversion of PA into CDP-diacylglycerol. Fifth, CDP-diacylglycerol--glycerol-3-phosphate 3-phosphatidyltransferase synthesizes phosphatidylglycerophosphate (PGP). Sixth, phosphatidylglycerophosphatase and protein-tyrosine phosphatase dephosphorylates PGP to form phosphatidylglycerol (PG). Last, cardiolipin synthase catalyzes the synthesis of cardiolipin by transferring a phosphatidyl group from a second CDP-diacylglycerol to PG. It requires a divalent metal cation cofactor.

References
PMID 15057822, PMID 22673903, PMID 15489334, PMID 15632090